A KEGG organism pathway
Organism: Ketobacter alkanivorans (Prokaryotes > Bacteria > other Gammaproteobacteria > Ketobacter) (part 7 of 8)
Derived from the reference map by orthology, which does not show that the pathway is active here.

Further reactions:
  2-(alpha-Hydroxypropyl)thiamine diphosphate <=> Enzyme N6-(S-propyldihydrolipoyl)lysine. 2-(alpha-Hydroxypropyl)thiamine diphosphate + Enzyme N6-(lipoyl)lysine <=> Enzyme N6-(S-propyldihydrolipoyl)lysine + Thiamin diphosphate (R10997, EC 1.2.4.4). Catalysed by 2-oxoisovalerate dehydrogenase E1 component subunit alpha: pdhA; 2-oxoisovalerate dehydrogenase E1 component subunit beta: Kalk_04725.
  (S)-3-Methyl-2-oxopentanoic acid <=> L-Isoleucine. L-Isoleucine + NAD+ + H2O <=> (S)-3-Methyl-2-oxopentanoic acid + Ammonia + NADH + H+ (R02196, EC 1.4.1.9). Catalysed by leucine dehydrogenase: Kalk_04715.
  (S)-3-Methyl-2-oxopentanoic acid <=> [Dihydrolipoyllysine-residue (2-methylpropanoyl)transferase] S-(2-methylbutanoyl)dihydrolipoyllysine. (S)-3-Methyl-2-oxopentanoic acid + Enzyme N6-(lipoyl)lysine <=> [Dihydrolipoyllysine-residue (2-methylpropanoyl)transferase] S-(2-methylbutanoyl)dihydrolipoyllysine + CO2 (R04225, EC 1.2.4.4). Catalysed by 2-oxoisovalerate dehydrogenase E1 component subunit alpha: pdhA; 2-oxoisovalerate dehydrogenase E1 component subunit beta: Kalk_04725.
  (S)-2-Methylbutanoyl-CoA <=> [Dihydrolipoyllysine-residue (2-methylpropanoyl)transferase] S-(2-methylbutanoyl)dihydrolipoyllysine. (S)-2-Methylbutanoyl-CoA + Enzyme N6-(dihydrolipoyl)lysine <=> CoA + [Dihydrolipoyllysine-residue (2-methylpropanoyl)transferase] S-(2-methylbutanoyl)dihydrolipoyllysine (R03174, EC 2.3.1.168). Catalysed by 2-oxoisovalerate dehydrogenase E2 component (dihydrolipoyl transacylase): Kalk_04730.
  D-Fructose 1-phosphate <=> Glycerone phosphate. D-Fructose 1-phosphate <=> Glycerone phosphate + D-Glyceraldehyde (R02568, EC 4.1.2.13). Catalysed by fructose-bisphosphate aldolase, class II: Kalk_13160.
  beta-D-Glucose <=> beta-D-Glucose 6-phosphate. ATP + beta-D-Glucose <=> ADP + beta-D-Glucose 6-phosphate (R01600, EC 2.7.1.2). Catalysed by glucokinase: Kalk_19745.
  CTP <=> CMP. CTP + H2O <=> CMP + Diphosphate (R00515, EC 3.6.1.9, 3.6.1.-). Catalysed by nucleoside triphosphate diphosphatase: Kalk_04790; nucleoside triphosphate pyrophosphatase: Kalk_17115.
  CMP <=> Cytosine. CMP + H2O <=> Cytosine + D-Ribose 5-phosphate (R00510, EC 3.2.2.10). Catalysed by pyrimidine/purine-5'-nucleotide nucleosidase: Kalk_00130.
  CMP <=> Cytidine. CMP + H2O <=> Cytidine + Orthophosphate (R00511, EC 3.1.3.5). Catalysed by 5'-nucleotidase: Kalk_01310.
  Cytidine <=> Cytosine. Cytidine + Orthophosphate <=> Cytosine + alpha-D-Ribose 1-phosphate (R02296, EC 2.4.2.2). Catalysed by purine/pyrimidine-nucleoside phosphorylase: Kalk_17995.
  CDP <=> CMP. ATP + CMP <=> ADP + CDP (R00512, EC 2.7.4.25). Catalysed by CMP/dCMP kinase: Kalk_03670.
  dCTP <=> dUTP. dCTP + H2O <=> dUTP + Ammonia (R02325, EC 3.5.4.13). Catalysed by dCTP deaminase: Kalk_19640.
  dUDP <=> dUMP. ATP + dUMP <=> ADP + dUDP (R02098, EC 2.7.4.9). Catalysed by dTMP kinase: Kalk_20335.
  Glutaconyl-1-CoA <=> Crotonoyl-CoA. Glutaconyl-1-CoA <=> Crotonoyl-CoA + CO2 (R03028, EC 1.3.8.6, 7.2.4.5). Catalysed by carboxybiotin decarboxylase: Kalk_04235.
  L-Serine <=> 5,10-Methylenetetrahydromethanopterin. L-Serine + 5,6,7,8-Tetrahydromethanopterin <=> 5,10-Methylenetetrahydromethanopterin + Glycine + H2O (R09099, EC 2.1.2.1). Catalysed by glycine hydroxymethyltransferase: glyA.
  N-Acetyl-D-glucosamine <=> N-Acetyl-alpha-D-glucosamine 1-phosphate. N-Acetyl-D-glucosamine + ATP <=> N-Acetyl-alpha-D-glucosamine 1-phosphate + ADP (R08968, EC 2.7.1.162, 2.7.1.-). Catalysed by N-acetylmuramate 1-kinase: Kalk_15770.
  Chitobiose <=> N-Acetyl-D-glucosamine. Chitobiose + H2O <=> 2 N-Acetyl-D-glucosamine (R00022, EC 3.2.1.52). Catalysed by beta-N-acetylhexosaminidase: Kalk_03010.
  Uroporphyrinogen I <=> Coproporphyrinogen I. Uroporphyrinogen I <=> Coproporphyrinogen I + 4 CO2 (R04972, EC 4.1.1.37). Catalysed by uroporphyrinogen decarboxylase: Kalk_15685.
  Heme <=> Heme O. Heme + H2O + trans,trans-Farnesyl diphosphate <=> Heme O + Diphosphate (R07411, EC 2.5.1.141). Catalysed by heme o synthase: Kalk_16945.
  Heme O <=> Heme A. Heme O + H2O + 2 Acceptor <=> Heme A + 2 Reduced acceptor (R07412, EC 1.17.99.9). Catalysed by heme a synthase: Kalk_16950.
  Hydroxyproline <=> L-1-Pyrroline-3-hydroxy-5-carboxylate. Hydroxyproline + NAD+ <=> L-1-Pyrroline-3-hydroxy-5-carboxylate + NADH + H+ (R03291, EC 1.5.1.2). Catalysed by pyrroline-5-carboxylate reductase: Kalk_12895.
  Hydroxyproline <=> L-1-Pyrroline-3-hydroxy-5-carboxylate. Hydroxyproline + NADP+ <=> L-1-Pyrroline-3-hydroxy-5-carboxylate + NADPH + H+ (R03293, EC 1.5.1.2). Catalysed by pyrroline-5-carboxylate reductase: Kalk_12895.
  alpha-D-Ribose 1-phosphate <=> D-Ribose 5-phosphate (R01057, EC 5.4.2.2). Catalysed by phosphomannomutase / phosphoglucomutase: Kalk_10245.
  UMP <=> UTP. UTP + H2O <=> UMP + Diphosphate (R00662, EC 3.6.1.9, 3.6.1.-). Catalysed by nucleoside triphosphate diphosphatase: Kalk_04790; nucleoside triphosphate pyrophosphatase: Kalk_17115; UTP pyrophosphatase: Kalk_13410.
  UMP <=> Uridine. UMP + H2O <=> Uridine + Orthophosphate (R00963, EC 3.1.3.5). Catalysed by 5'-nucleotidase: Kalk_01310.
  UMP <=> Uracil. UMP + Diphosphate <=> Uracil + 5-Phospho-alpha-D-ribose 1-diphosphate (R00966, EC 2.4.2.9). Catalysed by pyrimidine operon attenuation protein / uracil phosphoribosyltransferase: Kalk_12940.
  UMP <=> Uracil. UMP + H2O <=> Uracil + D-Ribose 5-phosphate (R12955, EC 3.2.2.10). Catalysed by pyrimidine/purine-5'-nucleotide nucleosidase: Kalk_00130.
  Riboflavin <=> FMN. FMN + H2O <=> Riboflavin + Orthophosphate (R00548, EC 3.1.3.102). Catalysed by FMN hydrolase / 5-amino-6-(5-phospho-D-ribitylamino)uracil phosphatase: Kalk_09270.
  Thiamin diphosphate <=> Thiamin monophosphate. Thiamin diphosphate + H2O <=> Thiamin monophosphate + Orthophosphate (R00615, EC 3.6.1.-). Catalysed by ribosome biogenesis GTPase / thiamine phosphate phosphatase: Kalk_14890.
  Thiamin diphosphate <=> Thiamin triphosphate. Thiamin diphosphate + ADP <=> Thiamin triphosphate + AMP (R11319, EC 2.7.4.3). Catalysed by adenylate kinase: Kalk_04450.
  Inositol 1-phosphate <=> myo-Inositol. Inositol 1-phosphate + H2O <=> myo-Inositol + Orthophosphate (R01185, EC 3.1.3.25). Catalysed by myo-inositol-1(or 4)-monophosphatase: Kalk_05495.
  Menaquinone <=> Menaquinol. Menaquinone + H+ + NADH <=> Menaquinol + NAD+ (R02964, EC 1.6.5.2). Catalysed by NAD(P)H dehydrogenase (quinone): wrbA (Kalk_19845).
  2-Polyprenyl-6-methoxyphenol <=> 2-Polyprenyl-6-methoxy-1,4-benzoquinone. 2-Polyprenyl-6-methoxyphenol + Oxygen <=> 2-Polyprenyl-6-methoxy-1,4-benzoquinone + H2O (R08773, EC 1.14.13.-). Catalysed by 2-octaprenyl-6-methoxyphenol hydroxylase: Kalk_13480.
  2-Polyprenyl-6-methoxy-1,4-benzoquinone <=> 2-Polyprenyl-3-methyl-6-methoxy-1,4-benzoquinone. 2-Polyprenyl-6-methoxy-1,4-benzoquinone + S-Adenosyl-L-methionine <=> 2-Polyprenyl-3-methyl-6-methoxy-1,4-benzoquinone + S-Adenosyl-L-homocysteine (R08774). Catalysed by demethylmenaquinone methyltransferase / 2-methoxy-6-polyprenyl-1,4-benzoquinol methylase: Kalk_07380.
  2-Polyprenyl-3-methyl-6-methoxy-1,4-benzoquinone <=> 2-Polyprenyl-3-methyl-5-hydroxy-6-methoxy-1,4-benzoquinone. 2-Polyprenyl-3-methyl-6-methoxy-1,4-benzoquinone + Reduced acceptor + Oxygen <=> 2-Polyprenyl-3-methyl-5-hydroxy-6-methoxy-1,4-benzoquinone + Acceptor + H2O (R08775, EC 1.14.13.-). Catalysed by 3-demethoxyubiquinol 3-hydroxylase: Kalk_07660, Kalk_15365.
  meso-2,6-Diaminoheptanedioate <=> UDP-N-acetylmuramoyl-L-alanyl-gamma-D-glutamyl-meso-2,6-diaminopimelate. ATP + UDP-N-acetylmuramoyl-L-alanyl-D-glutamate + meso-2,6-Diaminoheptanedioate <=> ADP + Orthophosphate + UDP-N-acetylmuramoyl-L-alanyl-gamma-D-glutamyl-meso-2,6-diaminopimelate (R02788, EC 6.3.2.13). Catalysed by UDP-N-acetylmuramoyl-L-alanyl-D-glutamate--2,6-diaminopimelate ligase: Kalk_17395.
  UDP-N-acetylmuramoyl-L-alanyl-gamma-D-glutamyl-meso-2,6-diaminopimelate <=> UDP-N-acetylmuramoyl-L-alanyl-D-glutamyl-6-carboxy-L-lysyl-D-alanyl-D-alanine. ATP + UDP-N-acetylmuramoyl-L-alanyl-gamma-D-glutamyl-meso-2,6-diaminopimelate + D-Alanyl-D-alanine <=> ADP + Orthophosphate + UDP-N-acetylmuramoyl-L-alanyl-D-glutamyl-6-carboxy-L-lysyl-D-alanyl-D-alanine (R04617, EC 6.3.2.10). Catalysed by UDP-N-acetylmuramoyl-tripeptide--D-alanyl-D-alanine ligase: Kalk_17400.
  UDP-N-acetylmuramoyl-L-alanyl-D-glutamyl-6-carboxy-L-lysyl-D-alanyl-D-alanine <=> Undecaprenyl-diphospho-N-acetylmuramoyl-L-alanyl-D-glutamyl-meso-2,6-diaminopimeloyl-D-alanyl-D-alanine. UDP-N-acetylmuramoyl-L-alanyl-D-glutamyl-6-carboxy-L-lysyl-D-alanyl-D-alanine + di-trans,poly-cis-Undecaprenyl phosphate <=> UMP + Undecaprenyl-diphospho-N-acetylmuramoyl-L-alanyl-D-glutamyl-meso-2,6-diaminopimeloyl-D-alanyl-D-alanine (R05630, EC 2.7.8.13). Catalysed by phospho-N-acetylmuramoyl-pentapeptide-transferase: Kalk_17405.
  Undecaprenyl-diphospho-N-acetylmuramoyl-L-alanyl-D-glutamyl-meso-2,6-diaminopimeloyl-D-alanyl-D-alanine <=> Undecaprenyl-diphospho-N-acetylmuramoyl-(N-acetylglucosamine)-L-alanyl-D-glutamyl-meso-2,6-diaminopimeloyl-D-alanyl-D-alanine. Undecaprenyl-diphospho-N-acetylmuramoyl-L-alanyl-D-glutamyl-meso-2,6-diaminopimeloyl-D-alanyl-D-alanine + UDP-N-acetyl-alpha-D-glucosamine <=> Undecaprenyl-diphospho-N-acetylmuramoyl-(N-acetylglucosamine)-L-alanyl-D-glutamyl-meso-2,6-diaminopimeloyl-D-alanyl-D-alanine + UDP (R05032, EC 2.4.1.227). Catalysed by UDP-N-acetylglucosamine--N-acetylmuramyl-(pentapeptide) pyrophosphoryl-undecaprenol N-acetylglucosamine transferase: murG (Kalk_17420).
  UDP-glucose <=> D-Glucose 1-phosphate. UDP-glucose + H2O <=> UMP + D-Glucose 1-phosphate (R00287, EC 3.6.1.9). Catalysed by nucleoside triphosphate diphosphatase: Kalk_04790.
  Sucrose <=> D-Glucose 1-phosphate. Sucrose + Orthophosphate <=> D-Fructose + D-Glucose 1-phosphate (R00803, EC 2.4.1.7). Catalysed by sucrose phosphorylase: Kalk_17895.
  D-Glucuronolactone <=> D-Glucarate. D-Glucuronolactone + NAD+ + 2 H2O <=> D-Glucarate + NADH + H+ (R02957, EC 1.2.1.3). Catalysed by aldehyde dehydrogenase (NAD+): Kalk_16740.
  O-Succinyl-L-homoserine <=> L-Homocysteine. O-Succinyl-L-homoserine + Hydrogen sulfide <=> L-Homocysteine + Succinate (R01288, EC 2.5.1.-). Catalysed by O-succinylhomoserine sulfhydrylase: Kalk_01580.
  Indole-3-acetaldehyde <=> Indole-3-acetate. Indole-3-acetaldehyde + NAD+ + H2O <=> Indole-3-acetate + NADH + H+ (R02678, EC 1.2.1.3). Catalysed by aldehyde dehydrogenase (NAD+): Kalk_16740.
  (Indol-3-yl)acetamide <=> Indole-3-acetate. (Indol-3-yl)acetamide + H2O <=> Indole-3-acetate + Ammonia (R03096, EC 3.5.1.4). Catalysed by amidase: Kalk_00160, Kalk_02600, Kalk_16725.
  4-Hydroxybenzoyl-CoA <=> 4-Hydroxybenzoate. 4-Hydroxybenzoyl-CoA + H2O <=> 4-Hydroxybenzoate + CoA (R01301, EC 3.1.2.23). Catalysed by 4-hydroxybenzoyl-CoA thioesterase: ybgC (Kalk_19945).
  3-Hydroxyanthranilate <=> Cinnavalininate. 2 3-Hydroxyanthranilate + 4 Oxygen <=> Cinnavalininate + 2 Superoxide + 2 Hydrogen peroxide + 2 H+ (R02670, EC 1.11.1.21). Catalysed by catalase-peroxidase: katG.
  Nicotinate D-ribonucleotide <=> Deamino-NAD+. Deamino-NAD+ + H2O <=> AMP + Nicotinate D-ribonucleotide (R03004, EC 3.6.1.22, 3.6.1.9). Catalysed by NAD+ diphosphatase: Kalk_01385; nucleoside triphosphate diphosphatase: Kalk_04790.
  Nicotinate D-ribonucleotide <=> Nicotinate D-ribonucleoside. Nicotinate D-ribonucleotide + H2O <=> Nicotinate D-ribonucleoside + Orthophosphate (R03346, EC 3.1.3.5). Catalysed by 5'-nucleotidase: Kalk_01310.
  NAD+ <=> NADP+. ATP + NAD+ <=> ADP + NADP+ (R00104, EC 2.7.1.23). Catalysed by NAD+ kinase: Kalk_03285.
  NAD+ <=> NADP+. NADPH + NAD+ <=> NADP+ + NADH (R00112, EC 1.6.1.1). Catalysed by NAD(P) transhydrogenase: Kalk_20135.
  NAD+ <=> Nicotinamide. NAD+ + Histone N6-acetyl-L-lysine + H2O <=> Nicotinamide + Histone-L-lysine + O-Acetyl-ADP-ribose + H+ (R10633, EC 2.3.1.286). Catalysed by NAD-dependent protein deacetylase/lipoamidase: Kalk_02955, Kalk_18500, Kalk_20870.
  NAD+ <=> Nicotinamide. NAD+ + Protein N6-acetyl-L-lysine + H2O <=> Nicotinamide + Protein lysine + O-Acetyl-ADP-ribose + H+ (R10634, EC 2.3.1.286). Catalysed by NAD-dependent protein deacetylase/lipoamidase: Kalk_02955, Kalk_18500, Kalk_20870.
  NAD+ <=> NADP+. NADPH + NAD+ + H+ <=> NADP+ + NADH + H+ (R13176, EC 7.1.1.1). Catalysed by proton-translocating NAD(P)+ transhydrogenase subunit alpha: Kalk_17840, Kalk_17845; proton-translocating NAD(P)+ transhydrogenase subunit beta: Kalk_17850.
  dGDP <=> dGTP. dGTP + Pyruvate <=> dGDP + Phosphoenolpyruvate (R01858, EC 2.7.1.40). Catalysed by pyruvate kinase: pyk, Kalk_08910.
  dGDP <=> dGMP. ATP + dGMP <=> ADP + dGDP (R02090, EC 2.7.4.8). Catalysed by guanylate kinase: Kalk_10315.
  dCDP <=> dCMP. ATP + dCMP <=> ADP + dCDP (R01665, EC 2.7.4.25). Catalysed by CMP/dCMP kinase: Kalk_03670.
  4-Methyl-2-oxopentanoate <=> L-Leucine. L-Leucine + H2O + NAD+ <=> 4-Methyl-2-oxopentanoate + Ammonia + NADH + H+ (R01088, EC 1.4.1.9). Catalysed by leucine dehydrogenase: Kalk_04715.
  Links Enzyme N6-(lipoyl)lysine + 4-Methyl-2-oxopentanoate and [Dihydrolipoyllysine-residue (2-methylpropanoyl)transferase] S-(3-methylbutanoyl)dihydrolipoyllysine. 4-Methyl-2-oxopentanoate + Enzyme N6-(lipoyl)lysine <=> [Dihydrolipoyllysine-residue (2-methylpropanoyl)transferase] S-(3-methylbutanoyl)dihydrolipoyllysine + CO2 (R01702, EC 1.2.4.4). Catalysed by 2-oxoisovalerate dehydrogenase E1 component subunit alpha: pdhA; 2-oxoisovalerate dehydrogenase E1 component subunit beta: Kalk_04725.
  2-(alpha-D-Mannosyl)-3-phosphoglycerate <=> 2-O-(alpha-D-Mannosyl)-D-glycerate. 2-(alpha-D-Mannosyl)-3-phosphoglycerate + H2O <=> 2-O-(alpha-D-Mannosyl)-D-glycerate + Orthophosphate (R05790, EC 3.1.3.70). Catalysed by mannosyl-3-phosphoglycerate phosphatase: Kalk_17885.
  L-Alanine <=> Pyruvate. L-Alanine + NAD+ + H2O <=> Pyruvate + Ammonia + NADH + H+ (R00396, EC 1.4.1.1). Catalysed by alanine dehydrogenase: Kalk_21110.
  L-Alanine <=> D-Alanine (R00401, EC 5.1.1.1). Catalysed by alanine racemase: alr (Kalk_15080).
  4-Guanidinobutanamide <=> 4-Guanidinobutanoate. 4-Guanidinobutanamide + H2O <=> 4-Guanidinobutanoate + Ammonia (R03180, EC 3.5.1.4). Catalysed by amidase: Kalk_00160, Kalk_02600, Kalk_16725.
  Indole <=> L-Tryptophan. L-Serine + Indole <=> L-Tryptophan + H2O (R00674, EC 4.2.1.20). Catalysed by tryptophan synthase alpha chain: Kalk_01610; tryptophan synthase beta chain: trpB.
  Pyridoxal phosphate <=> Pyridoxamine phosphate. Pyridoxamine phosphate + H2O + Oxygen <=> Pyridoxal phosphate + Ammonia + Hydrogen peroxide (R00277, EC 1.4.3.5). Catalysed by pyridoxamine 5'-phosphate oxidase: pdxH.
  O-Phospho-L-serine <=> L-Cysteine. O-Phospho-L-serine + Hydrogen sulfide <=> L-Cysteine + Orthophosphate (R07274, EC 2.5.1.47). Catalysed by cysteine synthase: cysK.
  Tryptamine <=> Indole-3-acetaldehyde. Tryptamine + H2O + Oxygen <=> Indole-3-acetaldehyde + Ammonia + Hydrogen peroxide (R02173, EC 1.4.3.4). Catalysed by monoamine oxidase: Kalk_11460.
  Androstenedione <=> Androsta-1,4-diene-3,17-dione. Androstenedione + Acceptor <=> Androsta-1,4-diene-3,17-dione + Reduced acceptor (R09884, EC 1.3.99.4). Catalysed by 3-oxosteroid 1-dehydrogenase: Kalk_07520.
  Androsta-1,4-diene-3,17-dione <=> 9alpha-Hydroxyandrosta-1,4-diene-3,17-dione. Androsta-1,4-diene-3,17-dione + 2 Reduced ferredoxin + 2 H+ + Oxygen <=> 9alpha-Hydroxyandrosta-1,4-diene-3,17-dione + 2 Oxidized ferredoxin + H2O (R09860, EC 1.14.15.30). Catalysed by 3-ketosteroid 9alpha-monooxygenase subunit A: Kalk_07500.
  3-Hydroxy-9,10-secoandrosta-1,3,5(10)-triene-9,17-dione <=> 3,4-Dihydroxy-9,10-secoandrosta-1,3,5(10)-triene-9,17-dione. 3-Hydroxy-9,10-secoandrosta-1,3,5(10)-triene-9,17-dione + Reduced FMN + Oxygen <=> 3,4-Dihydroxy-9,10-secoandrosta-1,3,5(10)-triene-9,17-dione + FMN + H2O (R09819, EC 1.14.14.12). Catalysed by 3-hydroxy-9,10-secoandrosta-1,3,5(10)-triene-9,17-dione monooxygenase: Kalk_07840.
  3,4-Dihydroxy-9,10-secoandrosta-1,3,5(10)-triene-9,17-dione <=> 3-Hydroxy-5,9,17-trioxo-4,5:9,10-disecoandrosta-1(10),2-dien-4-oate. 3,4-Dihydroxy-9,10-secoandrosta-1,3,5(10)-triene-9,17-dione + Oxygen <=> 3-Hydroxy-5,9,17-trioxo-4,5:9,10-disecoandrosta-1(10),2-dien-4-oate (R04597, EC 1.13.11.25). Catalysed by 3,4-dihydroxy-9,10-secoandrosta-1,3,5(10)-triene-9,17-dione 4,5-dioxygenase: Kalk_07830.
  3-Hydroxy-5,9,17-trioxo-4,5:9,10-disecoandrosta-1(10),2-dien-4-oate <=> 3-[(3aS,4S,7aS)-7a-Methyl-1,5-dioxo-octahydro-1H-inden-4-yl]propanoate. 3-Hydroxy-5,9,17-trioxo-4,5:9,10-disecoandrosta-1(10),2-dien-4-oate + H2O <=> 3-[(3aS,4S,7aS)-7a-Methyl-1,5-dioxo-octahydro-1H-inden-4-yl]propanoate + (2Z,4Z)-2-Hydroxyhexa-2,4-dienoate (R09883, EC 3.7.1.17). Catalysed by 4,5:9,10-diseco-3-hydroxy-5,9,17-trioxoandrosta-1(10),2-diene-4-oate hydrolase: Kalk_07850.
  3-[(3aS,4S,7aS)-7a-Methyl-1,5-dioxo-octahydro-1H-inden-4-yl]propanoate <=> 3-[(3aS,4S,7aS)-7a-Methyl-1,5-dioxo-octahydro-1H-inden-4-yl]propanoyl-CoA. ATP + 3-[(3aS,4S,7aS)-7a-Methyl-1,5-dioxo-octahydro-1H-inden-4-yl]propanoate + CoA <=> AMP + Diphosphate + 3-[(3aS,4S,7aS)-7a-Methyl-1,5-dioxo-octahydro-1H-inden-4-yl]propanoyl-CoA (R10769, EC 6.2.1.41). Catalysed by HIP---CoA ligase: Kalk_07825.
  Thymine <=> Thymidine. Thymidine + Orthophosphate <=> Thymine + 2-Deoxy-D-ribose 1-phosphate (R01570, EC 2.4.2.2, 2.4.2.4). Catalysed by thymidine phosphorylase: Kalk_00875, Kalk_02290; purine/pyrimidine-nucleoside phosphorylase: Kalk_17995.
  dTTP <=> dTMP. dTTP + H2O <=> dTMP + Diphosphate (R11323, EC 3.6.1.9, 3.6.1.-). Catalysed by nucleoside triphosphate diphosphatase: Kalk_04790; nucleoside triphosphate pyrophosphatase: Kalk_17115.
  dTMP <=> Thymine. dTMP + H2O <=> Thymine + 2-Deoxy-D-ribose 1-phosphate (R12956, EC 3.2.2.10). Catalysed by pyrimidine/purine-5'-nucleotide nucleosidase: Kalk_00130.
  Thymidine <=> dTMP. dTMP + H2O <=> Thymidine + Orthophosphate (R01569, EC 3.1.3.5, 3.1.3.89). Catalysed by 5'-nucleotidase: Kalk_01310; 5'-deoxynucleotidase: Kalk_02560.
  7,8-Diaminononanoate <=> 8-Amino-7-(carboxyamino)nonanoate. 7,8-Diaminononanoate + CO2 <=> 8-Amino-7-(carboxyamino)nonanoate (R12933, EC 6.3.3.3). Catalysed by dethiobiotin synthetase: bioD.
  Pimeloyl-CoA <=> 6-Carboxyhex-2-enoyl-CoA. Pimeloyl-CoA + NAD+ <=> 6-Carboxyhex-2-enoyl-CoA + NADH + H+ (R05311, EC 1.3.1.62). Catalysed by pimeloyl-CoA dehydrogenase large subunit: Kalk_04170; pimeloyl-CoA dehydrogenase small subunit: Kalk_04165.
  3-Hydroxypimeloyl-CoA <=> 3-Oxopimeloyl-CoA. 3-Hydroxypimeloyl-CoA + NAD+ <=> 3-Oxopimeloyl-CoA + NADH + H+ (R05305, EC 1.1.1.35). Catalysed by 3-hydroxyacyl-CoA dehydrogenase / enoyl-CoA hydratase / 3-hydroxybutyryl-CoA epimerase: Kalk_19160; 3-hydroxyacyl-CoA dehydrogenase / enoyl-CoA hydratase / 3-hydroxybutyryl-CoA epimerase / enoyl-CoA isomerase: Kalk_03895.
  3-Oxopimeloyl-CoA <=> Glutaryl-CoA. 3-Oxopimeloyl-CoA + CoA <=> Glutaryl-CoA + Acetyl-CoA (R05586, EC 2.3.1.16). Catalysed by acetyl-CoA acyltransferase: Kalk_03395, Kalk_07750, Kalk_07780, Kalk_03890.
  Biotin <=> Biotinyl-5'-AMP. ATP + Biotin <=> Diphosphate + Biotinyl-5'-AMP (R01074, EC 6.3.4.15). Catalysed by BirA family transcriptional regulator, biotin operon repressor / biotin---[acetyl-CoA-carboxylase] ligase: Kalk_06455.
  Biotinyl-5'-AMP <=> Holo-[carboxylase]. Biotinyl-5'-AMP + Apo-[carboxylase] <=> AMP + Holo-[carboxylase] (R05145, EC 6.3.4.15). Catalysed by BirA family transcriptional regulator, biotin operon repressor / biotin---[acetyl-CoA-carboxylase] ligase: Kalk_06455.
  Urea <=> Urea-1-carboxylate. ATP + Urea + HCO3- <=> ADP + Orthophosphate + Urea-1-carboxylate (R00774, EC 6.3.4.6). Catalysed by urea/guanidine carboxylase: uca (Kalk_13750).
  Urea-1-carboxylate <=> CO2. Urea-1-carboxylate + H2O <=> 2 CO2 + 2 Ammonia (R00005, EC 3.5.1.54). Catalysed by allophanate hydrolase: atzF (Kalk_13745).
  Urea <=> HCO3-. Urea + 2 H2O <=> HCO3- + 2 Ammonia (R13420, EC 3.5.1.5). Catalysed by urease subunit alpha: ureC (Kalk_09600); urease subunit beta: Kalk_09605; urease subunit gamma: ureA (Kalk_09610).
  HCO3- <=> CO2. HCO3- + H+ <=> CO2 + H2O (R10092, EC 4.2.1.1). Catalysed by carbonic anhydrase: Kalk_19195.
  Maltose <=> D-Glucose. Amylose + n D-Glucose <=> n Maltose (R05196, EC 2.4.1.25). Catalysed by 4-alpha-glucanotransferase: malQ.
  S-Adenosyl-L-homocysteine <=> S-Inosyl-L-homocysteine. S-Adenosyl-L-homocysteine + H2O <=> S-Inosyl-L-homocysteine + Ammonia (R00193, EC 3.5.4.28). Catalysed by 5-methylthioadenosine/S-adenosylhomocysteine deaminase: Kalk_03705.
  7,8-Dihydrobiopterin <=> Biopterin. 7,8-Dihydrobiopterin + NADP+ <=> Biopterin + NADPH + H+ (R12644, EC 1.5.1.33). Catalysed by pteridine reductase: Kalk_16825.
  Tetrahydrobiopterin <=> Biopterin. Tetrahydrobiopterin + 2 NADP+ <=> Biopterin + 2 NADPH + 2 H+ (R01812, EC 1.5.1.33). Catalysed by pteridine reductase: Kalk_16825.
  Tetrahydrobiopterin <=> 7,8-Dihydrobiopterin. Tetrahydrobiopterin + NADP+ <=> 7,8-Dihydrobiopterin + NADPH + H+ (R11765, EC 1.5.1.3, 1.5.1.33). Catalysed by dihydrofolate reductase: Kalk_13660; pteridine reductase: Kalk_16825.
  O-Acetyl-L-serine <=> S-Sulfo-L-cysteine. O-Acetyl-L-serine + Thiosulfate <=> S-Sulfo-L-cysteine + Acetate (R03132, EC 2.5.1.144). Catalysed by S-sulfo-L-cysteine synthase (O-acetyl-L-serine-dependent): Kalk_04810.
  Tyramine <=> 4-Hydroxyphenylacetaldehyde. Tyramine + H2O + Oxygen <=> 4-Hydroxyphenylacetaldehyde + Ammonia + Hydrogen peroxide (R02382, EC 1.4.3.4). Catalysed by monoamine oxidase: Kalk_11460.
  Sphinganine <=> Dihydroceramide. Dihydroceramide + H2O <=> Fatty acid + Sphinganine (R06518, EC 3.5.1.23). Catalysed by neutral ceramidase: Kalk_14570.
  Phytosphingosine <=> Phytoceramide. Phytoceramide + H2O <=> Fatty acid + Phytosphingosine (R06528, EC 3.5.1.23). Catalysed by neutral ceramidase: Kalk_14570.
  Galactosylceramide <=> Sulfatide. Sulfatide + H2O <=> Galactosylceramide + Sulfate (R04856, EC 3.1.6.1). Catalysed by arylsulfatase: Kalk_02790, Kalk_19350.
  Reduced FMN <=> Dimethylbenzimidazole. Reduced FMN + Oxygen <=> Dimethylbenzimidazole + D-Erythrose 4-phosphate + H2O (R09083, EC 1.13.11.79). Catalysed by 5,6-dimethylbenzimidazole synthase: bluB (Kalk_03885).
  Reduced FMN <=> Prenylated FMNH2. Dimethylallyl phosphate + Reduced FMN <=> Prenylated FMNH2 + Orthophosphate (R11225, EC 2.5.1.129). Catalysed by flavin prenyltransferase: Kalk_19415.
  S-(Hydroxymethyl)glutathione <=> S-Formylglutathione. S-(Hydroxymethyl)glutathione + NAD+ <=> S-Formylglutathione + NADH + H+ (R06983, EC 1.1.1.284). Catalysed by S-(hydroxymethyl)glutathione dehydrogenase / alcohol dehydrogenase: Kalk_17070.
  S-Formylglutathione <=> Formate. S-Formylglutathione + H2O <=> Formate + Glutathione (R00527, EC 3.1.2.12). Catalysed by S-formylglutathione hydrolase: fghA (Kalk_17075).
  Molybdoenzyme molybdenum cofactor <=> Guanylyl molybdenum cofactor. Molybdoenzyme molybdenum cofactor + GTP <=> Guanylyl molybdenum cofactor + Diphosphate (R11581, EC 2.7.7.77). Catalysed by molybdenum cofactor guanylyltransferase: mobA (Kalk_04435).
  Dopamine <=> 3,4-Dihydroxyphenylacetaldehyde. Dopamine + H2O + Oxygen <=> 3,4-Dihydroxyphenylacetaldehyde + Ammonia + Hydrogen peroxide (R04300, EC 1.4.3.4). Catalysed by monoamine oxidase: Kalk_11460.
  3-Methoxytyramine <=> 3-Methoxy-4-hydroxyphenylacetaldehyde. 3-Methoxytyramine + H2O + Oxygen <=> 3-Methoxy-4-hydroxyphenylacetaldehyde + Hydrogen peroxide + Ammonia (R04890, EC 1.4.3.4). Catalysed by monoamine oxidase: Kalk_11460.
  Propanoate <=> Propanoyl-CoA. ATP + Propanoate + CoA <=> AMP + Diphosphate + Propanoyl-CoA (R00925, EC 6.2.1.1). Catalysed by acetyl-CoA synthetase: acs.
  D-Tagatose 6-phosphate <=> D-Tagatose 1,6-bisphosphate. D-Tagatose 6-phosphate + ATP <=> D-Tagatose 1,6-bisphosphate + ADP (R03236, EC 2.7.1.11). Catalysed by ATP-dependent phosphofructokinase / diphosphate-dependent phosphofructokinase: Kalk_15985.
  myo-Inositol 4-phosphate <=> myo-Inositol. myo-Inositol 4-phosphate + H2O <=> myo-Inositol + Orthophosphate (R01186, EC 3.1.3.25). Catalysed by myo-inositol-1(or 4)-monophosphatase: Kalk_05495.
  N-Carbamoylputrescine <=> Putrescine. N-Carbamoylputrescine + H2O <=> Putrescine + CO2 + Ammonia (R01152, EC 3.5.1.53). Catalysed by N-carbamoylputrescine amidase: Kalk_20160.
  4-Aminobutyraldehyde <=> 4-Aminobutanoate. 4-Aminobutyraldehyde + NADP+ + H2O <=> 4-Aminobutanoate + NADPH + H+ (R01986, EC 1.2.1.3). Catalysed by aldehyde dehydrogenase (NAD+): Kalk_16740.
  4-Aminobutyraldehyde <=> 4-Aminobutanoate. 4-Aminobutyraldehyde + NAD+ + H2O <=> 4-Aminobutanoate + NADH + H+ (R02549, EC 1.2.1.3). Catalysed by aldehyde dehydrogenase (NAD+): Kalk_16740.
  L-Noradrenaline <=> 3,4-Dihydroxymandelaldehyde. L-Noradrenaline + H2O + Oxygen <=> 3,4-Dihydroxymandelaldehyde + Ammonia + Hydrogen peroxide (R02532, EC 1.4.3.4). Catalysed by monoamine oxidase: Kalk_11460.
  3,4-Dihydroxymandelaldehyde <=> L-Adrenaline. L-Adrenaline + H2O + Oxygen <=> 3,4-Dihydroxymandelaldehyde + Methylamine + Hydrogen peroxide (R02919, EC 1.4.3.4). Catalysed by monoamine oxidase: Kalk_11460.
  L-Metanephrine <=> 3-Methoxy-4-hydroxyphenylglycolaldehyde. L-Metanephrine + H2O + Oxygen <=> 3-Methoxy-4-hydroxyphenylglycolaldehyde + Hydrogen peroxide + Methylamine (R04894, EC 1.4.3.4). Catalysed by monoamine oxidase: Kalk_11460.
  3,4-Dihydroxymandelaldehyde <=> 3,4-Dihydroxyphenylethyleneglycol. 3,4-Dihydroxyphenylethyleneglycol + NAD+ <=> 3,4-Dihydroxymandelaldehyde + NADH + H+ (R04880, EC 1.1.1.1). Catalysed by S-(hydroxymethyl)glutathione dehydrogenase / alcohol dehydrogenase: Kalk_17070.
  L-Normetanephrine <=> 3-Methoxy-4-hydroxyphenylglycolaldehyde. L-Normetanephrine + H2O + Oxygen <=> 3-Methoxy-4-hydroxyphenylglycolaldehyde + Ammonia + Hydrogen peroxide (R04893, EC 1.4.3.4). Catalysed by monoamine oxidase: Kalk_11460.
  N-Methylhydantoin <=> N-Carbamoylsarcosine. ATP + N-Methylhydantoin + 2 H2O <=> ADP + Orthophosphate + N-Carbamoylsarcosine (R03187, EC 3.5.2.14). Catalysed by N-methylhydantoinase A: Kalk_10170; N-methylhydantoinase B: Kalk_19465.
  L-Glutamate 5-semialdehyde <=> L-Glutamate. L-Glutamate 5-semialdehyde + NAD+ + H2O <=> L-Glutamate + NADH + H+ (R00245, EC 1.2.1.88). Catalysed by RHH-type transcriptional regulator, proline utilization regulon repressor / proline dehydrogenase / delta 1-pyrroline-5-carboxylate dehydrogenase: Kalk_13805.
  3'-Phosphoadenylyl sulfate <=> Adenylyl sulfate. 3'-Phosphoadenylyl sulfate + H2O <=> Adenylyl sulfate + Orthophosphate (R00508, EC 3.1.3.7). Catalysed by 3'(2'), 5'-bisphosphate nucleotidase: cysQ (Kalk_08665).
  sn-Glycerol 3-phosphate <=> Glycerone phosphate. sn-Glycerol 3-phosphate + NAD+ <=> Glycerone phosphate + NADH + H+ (R00842, EC 1.1.1.94). Catalysed by glycerol-3-phosphate dehydrogenase (NAD(P)+): Kalk_01820.
  sn-Glycerol 3-phosphate <=> Glycerone phosphate. sn-Glycerol 3-phosphate + NADP+ <=> Glycerone phosphate + NADPH + H+ (R00844, EC 1.1.1.94). Catalysed by glycerol-3-phosphate dehydrogenase (NAD(P)+): Kalk_01820.
  sn-Glycerol 3-phosphate <=> Glycerol. ATP + Glycerol <=> ADP + sn-Glycerol 3-phosphate (R00847, EC 2.7.1.30). Catalysed by glycerol kinase: glpK (Kalk_19430).
  sn-Glycerol 3-phosphate <=> Glycerone phosphate. sn-Glycerol 3-phosphate + FAD <=> Glycerone phosphate + FADH2 (R00848, EC 1.1.5.3). Catalysed by glycerol-3-phosphate dehydrogenase: Kalk_02260, Kalk_19340.
  sn-Glycerol 3-phosphate <=> 1-Acyl-sn-glycerol 3-phosphate. Acyl phosphate + sn-Glycerol 3-phosphate <=> 1-Acyl-sn-glycerol 3-phosphate + Orthophosphate (R12241, EC 2.3.1.275). Catalysed by acyl phosphate:glycerol-3-phosphate acyltransferase: plsY (Kalk_16810).
  Acylglycerone phosphate <=> O-Alkylglycerone phosphate. Acylglycerone phosphate + Long-chain alcohol <=> O-Alkylglycerone phosphate + Long-chain acid anion (R04311, EC 2.5.1.26). Catalysed by alkyldihydroxyacetonephosphate synthase: Kalk_02255.

Name of this pathway: Metabolic pathways - Ketobacter alkanivorans
KEGG pathway kak01100
